A KEGG organism pathway
Organism: Pseudomonas aeruginosa NCGM2.S1 (Prokaryotes > Bacteria > other Gammaproteobacteria > Pseudomonas)
Projected from a reference pathway through KEGG orthologs, so not all of it need apply to this organism.

## Reaction sequence 1
(1) Nitrate <=> Nitrite. Nitrite + Acceptor + H2O <=> Nitrate + Reduced acceptor (R00798, EC 1.7.99.-). Catalysed by nitrate reductase / nitrite oxidoreductase, alpha subunit: narG (NCGM2_5063); nitrate reductase / nitrite oxidoreductase, beta subunit: narH (NCGM2_5062); assimilatory nitrate reductase catalytic subunit: nasA (NCGM2_2680); nitrate reductase gamma subunit: narI (NCGM2_5060); nitrate reductase (cytochrome): napA (NCGM2_2047); nitrate reductase (cytochrome), electron transfer subunit: NCGM2_2046.
  Alternative to step 1: Nitrate => Nitrite. 2 Ferrocytochrome + Nitrate <=> 2 Ferricytochrome + Nitrite + H2O (R03071, EC 1.9.6.1). Catalysed by nitrate reductase (cytochrome): napA.
(2) Nitrite => Nitric oxide. Nitric oxide + H2O + Ferricytochrome c <=> Nitrite + Ferrocytochrome c + H+ (R00783, EC 1.7.2.1). Catalysed by nitrite reductase (NO-forming) / hydroxylamine reductase: nirS (NCGM2_5677). Alternatively: Nitric oxide + H2O + Oxidized azurin <=> Nitrite + Reduced azurin + H+ (R00785, EC 1.7.2.1). Catalysed by nitrite reductase (NO-forming) / hydroxylamine reductase: nirS.
(3) Nitric oxide => Nitrous oxide. 2 Nitric oxide + 2 Ferrocytochrome c + 2 H+ <=> Nitrous oxide + 2 Ferricytochrome c + H2O (R00294, EC 1.7.2.5). Catalysed by nitric oxide reductase subunit C: norC (NCGM2_5673); nitric oxide reductase subunit B: norB (NCGM2_5672).
(4) Nitrous oxide => Nitrogen. Nitrogen + 2 Ferricytochrome c + H2O <=> Nitrous oxide + 2 Ferrocytochrome c + 2 H+ (R02804, EC 1.7.2.4). Catalysed by nitrous-oxide reductase: nosZ (NCGM2_4528).

## Reaction sequence 2
(1) Nitrate <=> Nitrite. Reaction R00798 (narG, narH, nasA, narI, napA, NCGM2_2046), as in step 1 of reaction sequence 1.
(2) Nitrite => Ammonia. Ammonia + 3 NAD+ + 2 H2O <=> Nitrite + 3 NADH + 3 H+ (R00787, EC 1.7.1.4). Catalysed by nitrite reductase [NAD(P)H] small subunit: nirD (NCGM2_2682); nitrite reductase [NAD(P)H] large subunit: nirB (NCGM2_2683). Alternatively: Ammonia + 3 NADP+ + 2 H2O <=> Nitrite + 3 NADPH + 3 H+ (R00789, EC 1.7.1.4). Catalysed by nitrite reductase [NAD(P)H] small subunit: nirD; nitrite reductase [NAD(P)H] large subunit: nirB.

## Further reactions
  Nitrate => Nitrite. Nitrate + Hydroquinone <=> Nitrite + Quinone + H2O (R09497, EC 1.7.5.1). Catalysed by nitrate reductase / nitrite oxidoreductase, alpha subunit: narG; nitrate reductase / nitrite oxidoreductase, beta subunit: narH; nitrate reductase gamma subunit: narI.
  Carbamoyl phosphate => Carbamate. ATP + Carbamate <=> ADP + Carbamoyl phosphate (R01395, EC 2.7.2.2). Catalysed by carbamate kinase: arcC (NCGM2_5929).
  Ammonia => L-Glutamine. ATP + L-Glutamate + Ammonia <=> ADP + Orthophosphate + L-Glutamine (R00253, EC 6.3.1.2). Catalysed by glutamine synthetase: spuB (NCGM2_0312), NCGM2_0314, glnA (NCGM2_0390), NCGM2_2455, NCGM2_3014, NCGM2_4487, NCGM2_6287, NCGM2_6302.
  L-Glutamate <=> Ammonia. L-Glutamate + NAD+ + H2O <=> 2-Oxoglutarate + Ammonia + NADH + H+ (R00243, EC 1.4.1.2). Catalysed by glutamate dehydrogenase: gdhB (NCGM2_4185).
  L-Glutamate <=> Ammonia. L-Glutamate + NADP+ + H2O <=> 2-Oxoglutarate + Ammonia + NADPH + H+ (R00248, EC 1.4.1.13, 1.4.1.4). Catalysed by glutamate dehydrogenase (NADP+): gdhA (NCGM2_1006); glutamate synthase (NADPH) large chain: gltB (NCGM2_0476); glutamate synthase (NADPH) small chain: gltD (NCGM2_0477).
  L-Glutamine => L-Glutamate. 2 L-Glutamate + NADP+ <=> L-Glutamine + 2-Oxoglutarate + NADPH + H+ (R00114, EC 1.4.1.13). Catalysed by glutamate synthase (NADPH) large chain: gltB; glutamate synthase (NADPH) small chain: gltD.
  CO2 => HCO3-. HCO3- + H+ <=> CO2 + H2O (R10092, EC 4.2.1.1). Catalysed by carbonic anhydrase: NCGM2_0107, yadF (NCGM2_0909), cynT (NCGM2_3030).
  HCO3- + Cyanate => Carbamate. Cyanate + H+ + HCO3- <=> CO2 + Carbamate (R03546, EC 4.2.1.104). Catalysed by cyanate lyase: cynS (NCGM2_3029).
  Hydroxylamine => Ammonia. Ammonia + NAD+ + H2O <=> Hydroxylamine + NADH + H+ (R00143, EC 1.7.99.1). Catalysed by nitrite reductase (NO-forming) / hydroxylamine reductase: nirS.
  2-Nitropropane => Nitrite. Ethylnitronate + Oxygen + Reduced FMN <=> Acetaldehyde + Nitrite + FMN + H2O (R00025, EC 1.13.12.16). Catalysed by nitronate monooxygenase: NCGM2_5401, NCGM2_5543.

## Other genes on the map
  nasA (NCGM2_2685): nitrate transporter [K02575]
  narK2 (NCGM2_5064): nitrite extrusion protein 2 [K02575]
  narK1 (NCGM2_5065): nitrite extrusion protein 1 [K02575]

The pathway described above: Nitrogen metabolism - Pseudomonas aeruginosa NCGM2.S1
KEGG pathway pnc00910
Class: Metabolism > Energy metabolism

The biological process of the nitrogen cycle is a complex interplay among different microorganisms catalyzing different reactions, where nitrogen is found in various oxidation states ranging from +5 in nitrate to -3 in ammonia. The core nitrogen cycle involves four reduction pathways and two oxidation pathways. Nitrogen fixation is the process of reducing atmospheric molecular nitrogen to ammonia, a biologically useful reduced form incorporated into amino acids and other vital compounds. The ability of fixing atmospheric nitrogen by the nitrogenase enzyme complex is present in restricted prokaryotes (diazotrophs). The other reduction pathways are assimilatory nitrate reduction and dissimilatory nitrate reduction both for conversion to ammonia, and denitrification. Denitrification is a respiration in which nitrate or nitrite is reduced as a terminal electron acceptor under low oxygen or anoxic conditions, producing gaseous nitrogen compounds (N2, NO and N2O) to the atmosphere. The two oxidation pathways are nitrification and anaerobic ammonium oxidation (anammox). Nitrification is the oxidation of ammonia (NH3) with oxygen into nitrite followed by the oxidation of nitrite into nitrate. The first step is performed by ammonia-oxidizing microorganisms (e.g., Nitrosomonas and Nitrosococcus) and the second step by nitrite-oxidizing microorganisms (e.g., Nitrobacter). Anammox is a biochemical process of oxidizing ammonium (NH4+) into dinitrogen gas (N2) using nitrite as an electron acceptor. It occurs in the anammoxosome, a membrane bound compartment inside the cytoplasm, of anammox bacteria (e.g., Planctomycetes).

## Modules complete in this genome
  Denitrification, nitrate => nitrogen (M00529)
  Assimilatory nitrate reduction, nitrate => ammonia (M00531)
